Retinol metabolism in Lacticaseibacillus casei
Subsystem of Lactobacillus casei strain GCRL 163 (Tjmoutinho/Lactobacillus), a genome-scale metabolic model of Lacticaseibacillus casei. It holds 4 reactions and 3 genes.
The model file names no subsystems; reactions are grouped by the subsystem or pathway that their identifiers have in BiGG, VMH, KEGG or MetaCyc, so a group may be only a fragment of its pathway.

- Palmitoyl-CoA + Retinol ⇌ CoA + Retinol palmitate in the cytosol. Palmitoyl-CoA:retinol O-acyltransferase (EC 2.3.1.76), encoded by 1582__SBML_DOTXSBML_DOT__peg_._984.
- Retinol + Acyl-CoA ⇌ CoA + H+ + Retinyl ester in the cytosol. Acyl-CoA:retinol O-acyltransferase (EC 2.3.1.76), encoded by 1582__SBML_DOTXSBML_DOT__peg_._984.
- NAD + Retinol ⇌ NADH + H+ + Retinal in the cytosol. Retinol:NAD+ oxidoreductase (EC 1.1.1.1, 1.1.1.105), encoded by 1582__SBML_DOTXSBML_DOT__peg_._1652 or 1582__SBML_DOTXSBML_DOT__peg_._2132.
- Palmitoyl-CoA + 11-cis-Retinol ⇌ CoA + 11-cis-Retinyl palmitate in the cytosol. Palmitoyl-CoA:retinol O-acyltransferase (EC 2.3.1.76), encoded by 1582__SBML_DOTXSBML_DOT__peg_._984.

Genes: 1582__SBML_DOTXSBML_DOT__peg_._984, 1582__SBML_DOTXSBML_DOT__peg_._1652, 1582__SBML_DOTXSBML_DOT__peg_._2132